# Biosynthesis of amino acids - Blattabacterium punctulatus
KEGG pathway bpun01230
Organism: Blattabacterium punctulatus (Prokaryotes > Bacteria > Bacteroidota > Blattabacterium)
Derived from the reference map by orthology, which does not show that the pathway is active here.
Only part of this genome's gene assignments is listed here.
Class: Pathway map

This map presents a modular architecture of the biosynthesis pathways of twenty amino acids, which may be viewed as consisting of the core part and its extensions. The core part is the KEGG module for conversion of three-carbon compounds from glyceraldehyde-3P to pyruvate, together with the pathways around serine and glycine. This KEGG module is the most conserved one in the KEGG MODULE database and is found in almost all the completely sequenced genomes. The extensions are the pathways containing the reaction modules RM001, RM033, RM032, and RM002 for biosynthesis of branched-chain amino acids (left) and basic amino acids (bottom), and the pathways for biosynthesis of histidine and aromatic amino acids (top right). It is interesting to note that the so-called essential amino acids that cannot be synthesized in human and other organisms generally appear in these extensions. Furthermore, the bottom extension of basic amino acids appears to be most divergent containing multiple pathways for lysine biosynthesis and multiple gene sets for arginine biosynthesis.

Pentose phosphate pathway, non-oxidative phase, fructose-6P => ribose-5P (module M00007, complete in this genome)
(1) D-Fructose 6-phosphate + D-Glyceraldehyde 3-phosphate <=> D-Erythrose 4-phosphate + D-Xylulose 5-phosphate. Reaction R01067.
(2) D-Erythrose 4-phosphate + D-Fructose 6-phosphate <=> Sedoheptulose 7-phosphate + D-Glyceraldehyde 3-phosphate. Sedoheptulose 7-phosphate + D-Glyceraldehyde 3-phosphate <=> D-Erythrose 4-phosphate + D-Fructose 6-phosphate (R08575, EC 2.2.1.2). Catalysed by transaldolase: fsa (DM780_01035).
(3) Sedoheptulose 7-phosphate + D-Glyceraldehyde 3-phosphate <=> D-Ribose 5-phosphate + D-Xylulose 5-phosphate. Reaction R01641.
(4) D-Xylulose 5-phosphate <=> D-Ribulose 5-phosphate. D-Ribulose 5-phosphate <=> D-Xylulose 5-phosphate (R01529, EC 5.1.3.1). Catalysed by ribulose-phosphate 3-epimerase: rpe (DM780_01665).
(5) D-Ribulose 5-phosphate <=> D-Ribose 5-phosphate. D-Ribose 5-phosphate <=> D-Ribulose 5-phosphate (R01056, EC 5.3.1.6). Catalysed by ribose 5-phosphate isomerase B: DM780_01410.

Cysteine biosynthesis, serine => cysteine (module M00021, complete in this genome)
(1) L-Serine => O-Acetyl-L-serine. L-Serine + Acetyl-CoA <=> O-Acetyl-L-serine + CoA (R00586, EC 2.3.1.30). Catalysed by serine O-acetyltransferase: DM780_01330.
(2) O-Acetyl-L-serine + Hydrogen sulfide => L-Cysteine. O-Acetyl-L-serine + Hydrogen sulfide <=> L-Cysteine + Acetate (R00897, EC 2.5.1.47). Catalysed by cysteine synthase: cysK (DM780_01335).

Citrate cycle, first carbon oxidation, oxaloacetate => 2-oxoglutarate (module M00010, complete in this genome)
(1) Oxaloacetate + Acetyl-CoA => Citrate. Citrate + CoA <=> Acetyl-CoA + H2O + Oxaloacetate (R00351, EC 2.3.3.1). Catalysed by citrate synthase: gltA (DM780_02575).
(2) Citrate => Isocitrate. Citrate <=> cis-Aconitate + H2O (R01325, EC 4.2.1.3). Catalysed by aconitate hydratase A / 2-methylisocitrate dehydratase: DM780_00090. Then: Isocitrate <=> cis-Aconitate + H2O (R01900, EC 4.2.1.3). Catalysed by aconitate hydratase A / 2-methylisocitrate dehydratase: DM780_00090. Alternatively: Citrate <=> Isocitrate (R01324, EC 4.2.1.3). Catalysed by aconitate hydratase A / 2-methylisocitrate dehydratase: DM780_00090.
(3) Isocitrate => 2-Oxoglutarate. Reaction R01899 then R00268 or R00267 or R00709.

Lysine biosynthesis, succinyl-DAP pathway, aspartate => lysine (module M00016, partly present)
(1) L-Aspartate => 4-Phospho-L-aspartate. Reaction R00480.
(2) 4-Phospho-L-aspartate => L-Aspartate 4-semialdehyde. L-Aspartate 4-semialdehyde + Orthophosphate + NADP+ <=> 4-Phospho-L-aspartate + NADPH + H+ (R02291, EC 1.2.1.11). Catalysed by aspartate-semialdehyde dehydrogenase: DM780_01425.
(3) L-Aspartate 4-semialdehyde => (2S,4S)-4-Hydroxy-2,3,4,5-tetrahydrodipicolinate. L-Aspartate 4-semialdehyde + Pyruvate <=> (2S,4S)-4-Hydroxy-2,3,4,5-tetrahydrodipicolinate + H2O (R10147, EC 4.3.3.7). Catalysed by 4-hydroxy-tetrahydrodipicolinate synthase: DM780_01015.
(4) (2S,4S)-4-Hydroxy-2,3,4,5-tetrahydrodipicolinate => 2,3,4,5-Tetrahydrodipicolinate. 2,3,4,5-Tetrahydrodipicolinate + NAD+ + H2O <=> (2S,4S)-4-Hydroxy-2,3,4,5-tetrahydrodipicolinate + NADH + H+ (R04198, EC 1.17.1.8). Catalysed by 4-hydroxy-tetrahydrodipicolinate reductase: dapB (DM780_02630). Alternatively: 2,3,4,5-Tetrahydrodipicolinate + NADP+ + H2O <=> (2S,4S)-4-Hydroxy-2,3,4,5-tetrahydrodipicolinate + NADPH + H+ (R04199, EC 1.17.1.8). Catalysed by 4-hydroxy-tetrahydrodipicolinate reductase: dapB.
(5) 2,3,4,5-Tetrahydrodipicolinate => N-Succinyl-2-L-amino-6-oxoheptanedioate. Succinyl-CoA + 2,3,4,5-Tetrahydrodipicolinate + H2O <=> CoA + N-Succinyl-2-L-amino-6-oxoheptanedioate (R04365, EC 2.3.1.117). Catalysed by 2,3,4,5-tetrahydropyridine-2,6-dicarboxylate N-succinyltransferase: DM780_02210.
(6) N-Succinyl-2-L-amino-6-oxoheptanedioate => N-Succinyl-LL-2,6-diaminoheptanedioate. N-Succinyl-LL-2,6-diaminoheptanedioate + 2-Oxoglutarate <=> N-Succinyl-2-L-amino-6-oxoheptanedioate + L-Glutamate (R04475, EC 2.6.1.17). Catalysed by acetylornithine/N-succinyldiaminopimelate aminotransferase: DM780_01505, DM780_02950.
(7) N-Succinyl-LL-2,6-diaminoheptanedioate => LL-2,6-Diaminoheptanedioate. Reaction R02734.
(8) LL-2,6-Diaminoheptanedioate <=> meso-2,6-Diaminoheptanedioate (R02735, EC 5.1.1.7). Catalysed by diaminopimelate epimerase: DM780_01900.
(9) meso-2,6-Diaminoheptanedioate => L-Lysine. Reaction R00451.

Ornithine biosynthesis, glutamate => ornithine (module M00028, partly present)
(1) L-Glutamate => N-Acetyl-L-glutamate. Reaction R00259.
(2) N-Acetyl-L-glutamate => N-Acetyl-L-glutamate 5-phosphate. ATP + N-Acetyl-L-glutamate <=> ADP + N-Acetyl-L-glutamate 5-phosphate (R02649, EC 2.7.2.8). Catalysed by acetylglutamate kinase: argB (DM780_01525).
(3) N-Acetyl-L-glutamate 5-phosphate => N-Acetyl-L-glutamate 5-semialdehyde. Reaction R03443.
(4) N-Acetyl-L-glutamate 5-semialdehyde => N-Acetylornithine. N-Acetylornithine + 2-Oxoglutarate <=> N-Acetyl-L-glutamate 5-semialdehyde + L-Glutamate (R02283, EC 2.6.1.11). Catalysed by acetylornithine/N-succinyldiaminopimelate aminotransferase: DM780_01505, DM780_02950.
(5) N-Acetylornithine => L-Ornithine. N-Acetylornithine + H2O <=> Acetate + L-Ornithine (R00669, EC 3.5.1.16). Catalysed by acetylornithine deacetylase: DM780_01530.

Further reactions
3-Methyl-2-oxobutanoic acid <=> L-Valine. L-Valine + 2-Oxoglutarate <=> 3-Methyl-2-oxobutanoic acid + L-Glutamate (R01214, EC 2.6.1.42). Catalysed by branched-chain amino acid aminotransferase: DM780_02150.
(S)-3-Methyl-2-oxopentanoic acid <=> L-Isoleucine. L-Isoleucine + 2-Oxoglutarate <=> (S)-3-Methyl-2-oxopentanoic acid + L-Glutamate (R02199, EC 2.6.1.42). Catalysed by branched-chain amino acid aminotransferase: DM780_02150.
N-Acetyl-L-citrulline => L-Citrulline. N-Acetyl-L-citrulline + H2O <=> Acetate + L-Citrulline (R09107, EC 3.5.1.16). Catalysed by acetylornithine deacetylase: DM780_01530.
2,3,4,5-Tetrahydrodipicolinate => LL-2,6-Diaminoheptanedioate. LL-2,6-Diaminoheptanedioate + 2-Oxoglutarate <=> 2,3,4,5-Tetrahydrodipicolinate + L-Glutamate + H2O (R07613, EC 2.6.1.83). Catalysed by LL-diaminopimelate aminotransferase: DM780_01640.
2-Dehydro-3-deoxy-D-arabino-heptonate 7-phosphate => 3-Dehydroquinate. 2-Dehydro-3-deoxy-D-arabino-heptonate 7-phosphate <=> 3-Dehydroquinate + Orthophosphate (R03083, EC 4.2.3.4). Catalysed by 3-dehydroquinate synthase: aroB (DM780_02345).
D-Glyceraldehyde 3-phosphate <=> 3-Phospho-D-glyceroyl phosphate. D-Glyceraldehyde 3-phosphate + Orthophosphate + NAD+ <=> 3-Phospho-D-glyceroyl phosphate + NADH + H+ (R01061, EC 1.2.1.12). Catalysed by glyceraldehyde 3-phosphate dehydrogenase (phosphorylating): gap (DM780_00215).
3-Phospho-D-glyceroyl phosphate <=> 3-Phospho-D-glycerate. ATP + 3-Phospho-D-glycerate <=> ADP + 3-Phospho-D-glyceroyl phosphate (R01512, EC 2.7.2.3). Catalysed by phosphoglycerate kinase: pgk (DM780_01405).
3-Phosphonooxypyruvate <=> O-Phospho-L-serine. O-Phospho-L-serine + 2-Oxoglutarate <=> 3-Phosphonooxypyruvate + L-Glutamate (R04173, EC 2.6.1.52). Catalysed by phosphoserine aminotransferase: DM780_02020.
Phenylpyruvate => L-Phenylalanine. L-Phenylalanine + 2-Oxoglutarate <=> Phenylpyruvate + L-Glutamate (R00694, EC 2.6.1.1, 2.6.1.9). Catalysed by aspartate aminotransferase: DM780_01705; histidinol-phosphate aminotransferase: hisC (DM780_02055).
3-(4-Hydroxyphenyl)pyruvate => L-Tyrosine. L-Tyrosine + 2-Oxoglutarate <=> 3-(4-Hydroxyphenyl)pyruvate + L-Glutamate (R00734, EC 2.6.1.1, 2.6.1.9). Catalysed by aspartate aminotransferase: DM780_01705; histidinol-phosphate aminotransferase: hisC.
5-(5-Phospho-D-ribosylaminoformimino)-1-(5-phosphoribosyl)-imidazole-4-carboxamide <=> N-(5'-Phospho-D-1'-ribulosylformimino)-5-amino-1-(5''-phospho-D-ribosyl)-4-imidazolecarboxamide (R04640, EC 5.3.1.16). Catalysed by phosphoribosylformimino-5-aminoimidazole carboxamide ribotide isomerase: hisA (DM780_02070).
N-(5'-Phospho-D-1'-ribulosylformimino)-5-amino-1-(5''-phospho-D-ribosyl)-4-imidazolecarboxamide => D-erythro-1-(Imidazol-4-yl)glycerol 3-phosphate. N-(5'-Phospho-D-1'-ribulosylformimino)-5-amino-1-(5''-phospho-D-ribosyl)-4-imidazolecarboxamide + L-Glutamine <=> D-erythro-1-(Imidazol-4-yl)glycerol 3-phosphate + 1-(5'-Phosphoribosyl)-5-amino-4-imidazolecarboxamide + L-Glutamate (R04558, EC 4.3.2.10). Catalysed by imidazole glycerol-phosphate synthase subunit HisH: hisH (DM780_02065).
3-(Imidazol-4-yl)-2-oxopropyl phosphate => L-Histidinol phosphate. L-Histidinol phosphate + 2-Oxoglutarate <=> 3-(Imidazol-4-yl)-2-oxopropyl phosphate + L-Glutamate (R03243, EC 2.6.1.9). Catalysed by histidinol-phosphate aminotransferase: hisC.
L-Aspartate <=> Oxaloacetate. L-Aspartate + 2-Oxoglutarate <=> Oxaloacetate + L-Glutamate (R00355, EC 2.6.1.1). Catalysed by aspartate aminotransferase: DM780_01705.
O-Phospho-L-serine => L-Cysteine. O-Phospho-L-serine + Hydrogen sulfide <=> L-Cysteine + Orthophosphate (R07274, EC 2.5.1.47). Catalysed by cysteine synthase: cysK.
L-Histidinol => L-Histidine. L-Histidinol + 2 NAD+ + H2O <=> L-Histidine + 2 NADH + 2 H+ (R01158, EC 1.1.1.23). Catalysed by histidinol dehydrogenase: hisD (DM780_02050).
L-Leucine <=> 4-Methyl-2-oxopentanoate. L-Leucine + 2-Oxoglutarate <=> 4-Methyl-2-oxopentanoate + L-Glutamate (R01090, EC 2.6.1.42). Catalysed by branched-chain amino acid aminotransferase: DM780_02150.

Modules complete in this genome
Cysteine biosynthesis, serine => cysteine (M00021)
Histidine biosynthesis, PRPP => histidine (M00026)
Citrate cycle, first carbon oxidation, oxaloacetate => 2-oxoglutarate (M00010)
Pentose phosphate pathway, non-oxidative phase, fructose-6P => ribose-5P (M00007)
